# Cardiolipin Biosynthesis CL(a-13:0/i-22:0/i-17:0/i-13:0)[rac] (SMP0489142)

Organism: Homo sapiens
Category: Metabolite Pathway / Metabolic

## Summary
Cardiolipin (CL) is an important component of the inner mitochondrial membrane where it constitutes about 20% of the total lipid composition. It is essential for the optimal function of numerous enzymes that are involved in mitochondrial energy metabolism (Wikipedia). Cardiolipin biosynthesis occurs mainly in the mitochondria, but there also exists an alternative synthesis route for CDP-diacylglycerol that takes place in the endoplasmic reticulum. This second route may supplement this pathway. All membrane-localized enzymes are coloured dark green in the image. First, dihydroxyacetone phosphate (or glycerone phosphate) from glycolysis is used by the cytosolic enzyme glycerol-3-phosphate dehydrogenase [NAD(+)] to synthesize sn-glycerol 3-phosphate. Second, the mitochondrial outer membrane enzyme glycerol-3-phosphate acyltransferase esterifies an acyl-group to the sn-1 position of sn-glycerol 3-phosphate to form 1-acyl-sn-glycerol 3-phosphate (lysophosphatidic acid or LPA). Third, the enzyme 1-acyl-sn-glycerol-3-phosphate acyltransferase converts LPA into phosphatidic acid (PA or 1,2-diacyl-sn-glycerol 3-phosphate) by esterifying an acyl-group to the sn-2 position of the glycerol backbone. PA is then transferred to the inner mitochondrial membrane to continue cardiolipin synthesis. Fourth, magnesium-dependent phosphatidate cytidylyltransferase catalyzes the conversion of PA into CDP-diacylglycerol. Fifth, CDP-diacylglycerol--glycerol-3-phosphate 3-phosphatidyltransferase synthesizes phosphatidylglycerophosphate (PGP). Sixth, phosphatidylglycerophosphatase and protein-tyrosine phosphatase dephosphorylates PGP to form phosphatidylglycerol (PG). Last, cardiolipin synthase catalyzes the synthesis of cardiolipin by transferring a phosphatidyl group from a second CDP-diacylglycerol to PG. It requires a divalent metal cation cofactor.

## Reactions among these elements
1. Dihydroxyacetone phosphate + NADH => Glycerol 3-phosphate + NAD; catalysed by Glycerol-3-phosphate dehydrogenase [NAD(+)], cytoplasmic (GPD1)
2. Anteisotridecanoyl-CoA + Glycerol 3-phosphate => Coenzyme A + LysoPA(a-13:0/0:0); catalysed by Glycerol-3-phosphate acyltransferase (GPAM)
3. LysoPA(a-13:0/0:0) + Isodocosanoyl-CoA => PA(a-13:0/i-22:0) + Coenzyme A; catalysed by 1-Acyl-sn-glycerol-3-phosphate acyltransferase epsilon (AGPAT5)
4. Cytidine triphosphate + PA(a-13:0/i-22:0) => Pyrophosphate + CDP-DG(a-13:0/i-22:0); catalysed by Phosphatidate cytidylyltransferase 2 (CDS2)
5. CDP-DG(a-13:0/i-22:0) + Glycerol 3-phosphate => PGP(a-13:0/i-22:0) + Cytidine monophosphate; catalysed by CDP-diacylglycerol--glycerol-3-phosphate 3-phosphatidyltransferase, mitochondrial (PGS1)

## Proteins
Glycerol-3-phosphate dehydrogenase [NAD(+)], cytoplasmic (GPD1, P21695); 1-Acyl-sn-glycerol-3-phosphate acyltransferase epsilon (AGPAT5, Q9NUQ2); Phosphatidate cytidylyltransferase 2 (CDS2, O95674); CDP-diacylglycerol--glycerol-3-phosphate 3-phosphatidyltransferase, mitochondrial (PGS1, Q32NB8); Phosphatidylglycerophosphatase and protein-tyrosine phosphatase 1 (PTPMT1, Q8WUK0); Cardiolipin synthase (CRLS1, Q9UJA2); Glycerol-3-phosphate acyltransferase

## Genes in the diagram
GPAM

## Metabolites
Anteisotridecanoyl-CoA; CDP-DG(a-13:0/i-22:0); CDP-DG(i-17:0/i-13:0); Coenzyme A; Cytidine monophosphate; Cytidine triphosphate; Dihydroxyacetone phosphate; Glycerol 3-phosphate; Hydrogen Ion; Isodocosanoyl-CoA; LysoPA(a-13:0/0:0); NAD; NADH; PA(a-13:0/i-22:0); PG(16:0/16:0); PGP(a-13:0/i-22:0); Phosphate; Pyrophosphate; Water

## References
PMID 16678169, PMID 21173190, PMID 22409430, PMID 18238778, PMID 24549054, PMID 7772607, PMID 14702039, PMID 17974005